Butanoate metabolism in Olsenella sp. An188 (metagenomic species pangenome msp_1528)
Subsystem of Gut microbiome atlas model msp_1528, a genome-scale metabolic model of Olsenella sp. An188 (metagenomic species pangenome msp_1528). It holds 3 reactions.
The model file names no subsystems; reactions are grouped by the subsystem or pathway that their identifiers have in BiGG, VMH, KEGG or MetaCyc, so a group may be only a fragment of its pathway.

1. butyraldehyde:NAD+ oxidoreductase (CoA-acetylating) (rxn00869), EC 1.2.1.10, 1.2.1.57
   NAD + CoA + Butanal => NADH + H+ + Butyryl-CoA  (cytosol)

2. rxn02768, EC 4.2.1.-
   H2O + Glutaconyl-1-CoA <=> 2-Hydroxyglutaryl-CoA  (cytosol)

3. (E)-Glutaconate CoA-transferase (rxn02810), EC 2.8.3.12
   Acetyl-CoA + 2-Hydroxyglutarate <=> Acetate + 2-Hydroxyglutaryl-CoA  (cytosol)